ecoli_k12-draft (kshitijtandon/fisabio-gapseq-workshop): lipid IVA biosynthesis (Vibrio cholerae serogroup O1 El Tor)
Organism: an organism or community that the file does not name
6 reactions and 6 genes.

1. (R)-3-Hydroxytetradecanoly-[acyl-carrier-protein]:UDP-N-acetyl-glucosamine 3-O-(3-hydroxytetradecanoyl)transferase (rxn06729_c0), EC 2.3.1.129
   UDP-N-acetylglucosamine + HMA -> UDP-3-O-(beta-hydroxymyristoyl)-N-acetylglucosamine + ACP  (cytosol)
   Genes: NP_414723.1

2. UDP-3-O-[(3R)-3-hydroxymyristoyl]-N-acetylglucosamine amidohydrolase (rxn03146_c0), EC 3.5.1.108
   H2O + UDP-3-O-(beta-hydroxymyristoyl)-N-acetylglucosamine <-> Acetate + UDP-3-O-(beta-hydroxymyristoyl)-D-glucosamine  (cytosol)
   Genes: NP_414638.1

3. (3R)-3-hydroxymyristoyl-[acyl-carrier protein]:UDP-3-O-[(3R)-3-hydroxymyristoyl]-alpha-D-glucosamine N-acetyltransferase (rxn06723_c0), EC 2.3.1.191
   UDP-3-O-(beta-hydroxymyristoyl)-D-glucosamine + HMA -> H+ + UDP-2,3-bis(3-hydroxytetradecanoyl)glucosamine + ACP  (cytosol)
   Genes: NP_414721.1

4. UDP-2,3-bis[(3R)-3-hydroxymyristoyl]-alpha-D-glucosamine 2,3-bis[(3R)-3-hydroxymyristoyl]-beta-D-glucosaminyl 1-phosphate phosphohydrolase (rxn03130_c0), EC 3.6.1.54
   H2O + UDP-2,3-bis(3-hydroxytetradecanoyl)glucosamine -> 2 H+ + UMP + Lipid X  (cytosol)
   Genes: NP_415057.1

5. UDP-2,3-bis(3-hydroxytetradecanoyl)glucosamine:2,3-bis-(3-hydroxytetradecanoyl)-alpha-D-glucosaminyl-1-phosphate 2,3-bis(3-hydroxytetradecanoyl)-glucosaminyltransferase (rxn03159_c0), EC 2.4.1.182
   UDP-2,3-bis(3-hydroxytetradecanoyl)glucosamine + Lipid X <-> UDP + Lipid A disaccharide  (cytosol)
   Genes: NP_414724.1

6. ATP:2,3,2',3'-tetrakis(3-hydroxytetradecanoyl)-D-glucosaminyl-beta-D-1,6-glucosaminyl-alpha-phosphate 4-O'-phosphotransferase (rxn03181_c0), EC 2.7.1.130
   ATP + Lipid A disaccharide -> H+ + ADP + Lipid IV(A)  (cytosol)
   Genes: NP_415435.1